One subsystem of Paenibacillus_graminis_C4D1M (opencobra/cobratoolbox), a genome-scale metabolic model of Paenibacillus graminis: 5 reactions and 8 genes.

- Dimethylallyl diphosphate + Isopentenyl diphosphate -> Geranyl diphosphate + Diphosphate in the cytosol. Dimethylallyltranstransferase (EC 2.5.1.1), encoded by (g.1267.peg.4237 or g.1267.peg.634) and g.1267.peg.634 and unknown gene and g.1267.peg.634.
- Geranyl diphosphate + Isopentenyl diphosphate -> Farnesyl diphosphate + Diphosphate in the cytosol. Geranyltranstransferase (EC 2.5.1.10), encoded by (g.1267.peg.634 and unknown gene and (g.1267.peg.4237 or g.1267.peg.634) and g.1267.peg.634) or g.1267.peg.634.
- Farnesyl diphosphate + Isopentenyl diphosphate -> 2-trans,6-trans,10-trans-geranylgeranyl diphosphate(3-) + Diphosphate in the cytosol. Farnesyltranstransferase (EC 2.5.1.29), encoded by (g.1267.peg.634 or g.1267.peg.4237) or (g.1267.peg.1974 or g.1267.peg.6638 or g.1267.peg.6262).
- Farnesyl diphosphate + Isopentenyl diphosphate -> Diphosphate + trans,trans,cis-Geranylgeranyl diphosphate in the cytosol. Farnesyltranstransferase (Trans, Trans, Cis-Geranylgeranyl Diphosphate-Generating) (EC 2.5.1.-), encoded by g.1267.peg.1594.
- lanosterol -> (S)-2,3-epoxysqualene in the cytosol. (S)-2,3-epoxysqualene synthase, encoded by g.1267.peg.4029 or g.1267.peg.6324.

Genes: g.1267.peg.4237, g.1267.peg.634, g.1267.peg.1974, g.1267.peg.6638, g.1267.peg.6262, g.1267.peg.1594, g.1267.peg.4029, g.1267.peg.6324

Subsystem: Cholesterol metabolism